One subsystem of TBepi3207_SEED_model (joshamilton/Hamilton_acI_2017), a genome-scale metabolic model of an organism or community that the file does not name: 26 reactions and 23 genes.
The model file names no subsystems; reactions are grouped by the subsystem or pathway that their identifiers have in BiGG, VMH, KEGG or MetaCyc, so a group may be only a fragment of its pathway.

1. ATP:nucleoside-diphosphate phosphatransferase, EC 2.7.4.6
   ATP + dUDP <=> dUTP + ADP  (cytosol_0)
   Genes: TBepi3207_CDS_2240

2. dUTP nucleotidohydrolase, EC 3.6.1.23
   dUTP + H2O => PPi + dUMP  (cytosol_0)
   Genes: TBepi3207_CDS_2397

3. Cytosine aminohydrolase, EC 3.5.4.1
   Cytosine + H+ + H2O => Uracil + NH3  (cytosol_0)
   Genes: TBepi3207_CDS_1795

4. UMP:pyrophosphate phosphoribosyltransferase, EC 2.4.2.9
   Uracil + PRPP => UMP + PPi  (cytosol_0)
   Genes: (TBepi3207_CDS_2072 or TBepi3207_CDS_2486) and TBepi3207_CDS_2486

5. Uracil hydro-lyase (adding D-ribose 5-phosphate), EC 4.2.1.70
   Uracil + ribose-5-phosphate => H2O + Pseudouridine 5'-phosphate  (cytosol_0)
   Genes: (TBepi3207_CDS_1621 and TBepi3207_CDS_1706) or unknown genes and TBepi3207_CDS_1548 and unknown gene and TBepi3207_CDS_1439)

6. deoxyuridine:orthophosphate 2-deoxy-D-ribosyltransferase, EC 2.4.2.4
   Deoxyuridine + H+ + Phosphate <=> Uracil + deoxyribose-1-phosphate  (cytosol_0)
   Genes: TBepi3207_CDS_2328

7. Thymidine:orthophosphate deoxyribosyltransferase, EC 2.4.2.4
   H+ + Thymidine + Phosphate <=> Thymine + deoxyribose-1-phosphate  (cytosol_0)
   Genes: TBepi3207_CDS_2334

8. ATP:nucleoside-diphosphate phosphatransferase, EC 2.7.4.6
   ATP + UDP <=> UTP + ADP  (cytosol_0)
   Genes: TBepi3207_CDS_2240

9. UTP:ammonia ligase(ADP-forming), EC 6.3.4.2
   ATP + NH3 + UTP <=> 2 H+ + Phosphate + ADP + CTP  (cytosol_0)
   Genes: TBepi3207_CDS_1445

10. ATP:nucleoside-diphosphate phosphatransferase, EC 2.7.4.6
   ATP + CDP <=> ADP + CTP  (cytosol_0)
   Genes: TBepi3207_CDS_2240

11. CTP aminohydrolase, EC 3.5.4.13
   H+ + H2O + CTP => NH3 + UTP  (cytosol_0)
   Genes: TBepi3207_CDS_1759

12. UTP:ammonia ligase(ADP-forming), EC 6.3.4.2
   ATP + H2O + UTP + L-Glutamine => 2 H+ + Phosphate + L-Glutamate + ADP + CTP  (cytosol_0)
   Genes: TBepi3207_CDS_1445

13. ATP:nucleoside-diphosphate phosphatransferase, EC 2.7.4.6
   ATP + dCDP <=> dCTP + ADP  (cytosol_0)
   Genes: TBepi3207_CDS_2240

14. dCTP aminohydrolase, EC 3.5.4.13
   H+ + H2O + dCTP => dUTP + NH3  (cytosol_0)
   Genes: TBepi3207_CDS_1759

15. Cytidine aminohydrolase, EC 3.5.4.5
   Cytidine + H+ + H2O => Uridine + NH3  (cytosol_0)
   Genes: TBepi3207_CDS_2335

16. (S)-Dihydroorotate:oxygen oxidoreductase, EC 1.3.99.11
   S-Dihydroorotate + O2 => Orotate + H2O2  (cytosol_0)
   Genes: TBepi3207_CDS_1392 and TBepi3207_CDS_1393

17. Orotidine-5'-phosphate:pyrophosphate phosphoribosyltransferase, EC 2.4.2.10
   Orotate + PRPP => PPi + Orotidylic acid  (cytosol_0)
   Genes: TBepi3207_CDS_1596

18. Orotidine-5'-phosphate carboxy-lyase, EC 4.1.1.23
   H+ + Orotidylic acid => UMP + CO2  (cytosol_0)
   Genes: TBepi3207_CDS_1394

19. ATP:dTMP phosphotransferase, EC 2.7.4.9
   ATP + dTMP <=> dTDP + ADP  (cytosol_0)
   Genes: TBepi3207_CDS_1629

20. ATP:nucleoside-diphosphate phosphatransferase, EC 2.7.4.6
   ATP + dTDP <=> TTP + ADP  (cytosol_0)
   Genes: TBepi3207_CDS_2240

21. 5-Methylcytosine aminohydrolase, EC 3.5.4.1
   H+ + 5-Methylcytosine + H2O => Thymine + NH3  (cytosol_0)
   Genes: TBepi3207_CDS_1795

22. (S)-Dihydroorotate amidohydrolase, EC 3.5.2.3
   H2O + S-Dihydroorotate <=> H+ + N-Carbamoyl-L-aspartate  (cytosol_0)
   Genes: TBepi3207_CDS_2484

23. Deoxycytidine aminohydrolase, EC 3.5.4.5
   H+ + H2O + Deoxycytidine => Deoxyuridine + NH3  (cytosol_0)
   Genes: TBepi3207_CDS_2335

24. Carbon-dioxide:L-glutamine amido-ligase (ADP-forming,, EC 6.3.5.5
   2 ATP + H2O + L-Glutamine + H2CO3 => H+ + Phosphate + Carbamoylphosphate + L-Glutamate + 2 ADP  (cytosol_0)
   Genes: unknown gene and TBepi3207_CDS_1391

25. Carbamoyl-phosphate:L-aspartate carbamoyltransferase, EC 2.1.3.2
   L-Aspartate + Carbamoylphosphate => 2 H+ + Phosphate + N-Carbamoyl-L-aspartate  (cytosol_0)
   Genes: TBepi3207_CDS_2485

26. TRDR, EC 1.8.1.9
   trdox + H+ + NADPH <=> NADP + trdrd  (cytosol_0)
   Genes: TBepi3207_CDS_2153

Genes: TBepi3207_CDS_2240, TBepi3207_CDS_2485, TBepi3207_CDS_1394, TBepi3207_CDS_1795, TBepi3207_CDS_2397, TBepi3207_CDS_2335, TBepi3207_CDS_1445, TBepi3207_CDS_2072, TBepi3207_CDS_2486, TBepi3207_CDS_1621, TBepi3207_CDS_1706, TBepi3207_CDS_1548, TBepi3207_CDS_1439, TBepi3207_CDS_1392, TBepi3207_CDS_1393, TBepi3207_CDS_1629, TBepi3207_CDS_2484, TBepi3207_CDS_2334, TBepi3207_CDS_1759, TBepi3207_CDS_1391, TBepi3207_CDS_2153, TBepi3207_CDS_1596, TBepi3207_CDS_2328

Subsystem: Pyrimidine metabolism